Aminobenzoate degradation in Staphylococcus pseudintermedius (strain HKU10-03)
Subsystem of Path2Models BMID000000140548, a genome-scale metabolic model of Staphylococcus pseudintermedius (strain HKU10-03). It holds 7 reactions and 4 genes.
The model assigns no subsystems; reactions are grouped by the KEGG pathway of their KEGG reaction, so a group may be only a fragment of its pathway. Arrows are two-way because the pipeline did not curate directions.

1. 4-Nitrophenyl phosphate phosphohydrolase, EC 3.1.3.1, 3.1.3.2, 3.1.3.41
   H2O + 4-nitrophenyl phosphate ⇌ H(+) + 4-nitrophenolate + phosphate  (intracellular)
   Genes: SPSINT_2236

2. R07697, EC 1.14.-.-
   boric acid + phenol ⇌ phenylboronic acid + dioxygen  (intracellular)
   Genes: SPSINT_1707

3. R05265, EC 1.14.-.-
   3 H(+) + 2-hydroxy-4-nitrophenolate + dioxygen ⇌ nitrite + H2O + benzene-1,2,4-triol  (intracellular)
   Genes: SPSINT_1707

4. nitrobenzene 1,2-dioxygenase, EC 1.14.-.-
   H(+) + dioxygen + nitrobenzene ⇌ nitrite + catechol  (intracellular)
   Genes: SPSINT_1707

5. aniline dioxygenase, EC 1.14.-.-
   dioxygen + aniline ⇌ NH4(+) + catechol  (intracellular)
   Genes: SPSINT_1707

6. Benzoyl phosphate phosphohydrolase, EC 3.6.1.7
   H2O + Benzoyl phosphate ⇌ 2 H(+) + benzoate + phosphate  (intracellular)
   Genes: SPSINT_1114

7. (S)-3-Hydroxybutanoyl-CoA hydro-lyase, EC 4.2.1.-, 4.2.1.116, 4.2.1.17, 4.2.1.55
   H2O + crotonoyl-CoA(4-) ⇌ (S)-3-hydroxybutanoyl-CoA(4-)  (intracellular)
   Genes: MetaCyc_GH0P_2370_MONOMER